A KEGG organism pathway
Organism: Brachybacterium sp. P6-10-X1 (Prokaryotes > Bacteria > Actinomycetota > Brachybacterium)
Derived from the reference map by orthology, which does not show that the pathway is active here.
Only part of this genome's gene assignments is listed here.

Reaction sequence 1:
1. L-Aspartate => 4-Phospho-L-aspartate. ATP + L-Aspartate <=> ADP + 4-Phospho-L-aspartate (R00480, EC 2.7.2.4). Catalysed by aspartate kinase: BH708_10850.
2. 4-Phospho-L-aspartate => L-Aspartate 4-semialdehyde. L-Aspartate 4-semialdehyde + Orthophosphate + NADP+ <=> 4-Phospho-L-aspartate + NADPH + H+ (R02291, EC 1.2.1.11). Catalysed by aspartate-semialdehyde dehydrogenase: BH708_10845.
3. L-Aspartate 4-semialdehyde => (2S,4S)-4-Hydroxy-2,3,4,5-tetrahydrodipicolinate. L-Aspartate 4-semialdehyde + Pyruvate <=> (2S,4S)-4-Hydroxy-2,3,4,5-tetrahydrodipicolinate + H2O (R10147, EC 4.3.3.7). Catalysed by 4-hydroxy-tetrahydrodipicolinate synthase: BH708_07830, BH708_17955, BH708_18985.
4. (2S,4S)-4-Hydroxy-2,3,4,5-tetrahydrodipicolinate => 2,3,4,5-Tetrahydrodipicolinate. 2,3,4,5-Tetrahydrodipicolinate + NAD+ + H2O <=> (2S,4S)-4-Hydroxy-2,3,4,5-tetrahydrodipicolinate + NADH + H+ (R04198, EC 1.17.1.8). Catalysed by 4-hydroxy-tetrahydrodipicolinate reductase: BH708_18955. Alternatively: 2,3,4,5-Tetrahydrodipicolinate + NADP+ + H2O <=> (2S,4S)-4-Hydroxy-2,3,4,5-tetrahydrodipicolinate + NADPH + H+ (R04199, EC 1.17.1.8). Catalysed by 4-hydroxy-tetrahydrodipicolinate reductase: BH708_18955.
5. 2,3,4,5-Tetrahydrodipicolinate => N-Succinyl-2-L-amino-6-oxoheptanedioate. Succinyl-CoA + 2,3,4,5-Tetrahydrodipicolinate + H2O <=> CoA + N-Succinyl-2-L-amino-6-oxoheptanedioate (R04365, EC 2.3.1.117). Catalysed by 2,3,4,5-tetrahydropyridine-2,6-dicarboxylate N-succinyltransferase: BH708_19300.
6. N-Succinyl-2-L-amino-6-oxoheptanedioate => N-Succinyl-LL-2,6-diaminoheptanedioate. N-Succinyl-LL-2,6-diaminoheptanedioate + 2-Oxoglutarate <=> N-Succinyl-2-L-amino-6-oxoheptanedioate + L-Glutamate (R04475, EC 2.6.1.17). Catalysed by acetylornithine/N-succinyldiaminopimelate aminotransferase: argD (BH708_07075); N-succinyldiaminopimelate aminotransferase: BH708_12115.
7. N-Succinyl-LL-2,6-diaminoheptanedioate => LL-2,6-Diaminoheptanedioate. N-Succinyl-LL-2,6-diaminoheptanedioate + H2O <=> Succinate + LL-2,6-Diaminoheptanedioate (R02734, EC 3.5.1.18). Catalysed by succinyl-diaminopimelate desuccinylase: BH708_16140, BH708_19325.
8. LL-2,6-Diaminoheptanedioate <=> meso-2,6-Diaminoheptanedioate (R02735, EC 5.1.1.7). Catalysed by diaminopimelate epimerase: BH708_19045.
9. meso-2,6-Diaminoheptanedioate => L-Lysine. meso-2,6-Diaminoheptanedioate <=> L-Lysine + CO2 (R00451, EC 4.1.1.20). Catalysed by diaminopimelate decarboxylase: BH708_05690.

Reaction sequence 2 (genes listed for only part of it):
1. Pyruvate => (S)-2-Acetolactate. (S)-2-Acetolactate + CO2 <=> 2 Pyruvate (R00226, EC 2.2.1.6). Catalysed by acetolactate synthase I/II/III large subunit: BH708_05405; acetolactate synthase I/III small subunit: BH708_05400.
2. (S)-2-Acetolactate => 3-Hydroxy-3-methyl-2-oxobutanoic acid. Reaction R05071.
3. 3-Hydroxy-3-methyl-2-oxobutanoic acid => (R)-2,3-Dihydroxy-3-methylbutanoate. Reaction R04440.
4. (R)-2,3-Dihydroxy-3-methylbutanoate => 3-Methyl-2-oxobutanoic acid. (R)-2,3-Dihydroxy-3-methylbutanoate <=> 3-Methyl-2-oxobutanoic acid + H2O (R04441, EC 4.2.1.9). Catalysed by dihydroxy-acid dehydratase: BH708_00375.
5. 3-Methyl-2-oxobutanoic acid <=> L-Valine. L-Valine + 2-Oxoglutarate <=> 3-Methyl-2-oxobutanoic acid + L-Glutamate (R01214, EC 2.6.1.42). Catalysed by branched-chain amino acid aminotransferase: BH708_05365.
6. New starting compound: 2-Oxobutanoate => (S)-2-Aceto-2-hydroxybutanoate. Pyruvate + 2-Oxobutanoate <=> (S)-2-Aceto-2-hydroxybutanoate + CO2 (R08648, EC 2.2.1.6). Catalysed by acetolactate synthase I/II/III large subunit: BH708_05405; acetolactate synthase I/III small subunit: BH708_05400.
7. (S)-2-Aceto-2-hydroxybutanoate => (R)-3-Hydroxy-3-methyl-2-oxopentanoate. Reaction R05069.
8. (R)-3-Hydroxy-3-methyl-2-oxopentanoate => (R)-2,3-Dihydroxy-3-methylpentanoate. Reaction R05068.
9. (R)-2,3-Dihydroxy-3-methylpentanoate => (S)-3-Methyl-2-oxopentanoic acid. (R)-2,3-Dihydroxy-3-methylpentanoate <=> (S)-3-Methyl-2-oxopentanoic acid + H2O (R05070, EC 4.2.1.9). Catalysed by dihydroxy-acid dehydratase: BH708_00375.
10. (S)-3-Methyl-2-oxopentanoic acid <=> L-Isoleucine. L-Isoleucine + 2-Oxoglutarate <=> (S)-3-Methyl-2-oxopentanoic acid + L-Glutamate (R02199, EC 2.6.1.42). Catalysed by branched-chain amino acid aminotransferase: BH708_05365.

Reaction sequence 3:
1. L-Aspartate => 4-Phospho-L-aspartate. Reaction R00480 (BH708_10850), as in step 1 of reaction sequence 1.
2. 4-Phospho-L-aspartate => L-Aspartate 4-semialdehyde. Reaction R02291 (BH708_10845), as in step 2 of reaction sequence 1.
3. L-Aspartate 4-semialdehyde => L-Homoserine. L-Homoserine + NAD+ <=> L-Aspartate 4-semialdehyde + NADH + H+ (R01773, EC 1.1.1.3). Catalysed by homoserine dehydrogenase: BH708_05685. Alternatively: L-Homoserine + NADP+ <=> L-Aspartate 4-semialdehyde + NADPH + H+ (R01775, EC 1.1.1.3). Catalysed by homoserine dehydrogenase: BH708_05685.
4. L-Homoserine => O-Phospho-L-homoserine. ATP + L-Homoserine <=> ADP + O-Phospho-L-homoserine (R01771, EC 2.7.1.39). Catalysed by homoserine kinase: BH708_05675.
5. O-Phospho-L-homoserine => L-Threonine. O-Phospho-L-homoserine + H2O <=> L-Threonine + Orthophosphate (R01466, EC 4.2.3.1). Catalysed by threonine synthase: BH708_05680.

Reaction sequence 4 (genes listed for only part of it):
1. Glycerone phosphate <=> D-Glyceraldehyde 3-phosphate. D-Glyceraldehyde 3-phosphate <=> Glycerone phosphate (R01015, EC 5.3.1.1). Catalysed by triosephosphate isomerase (TIM): BH708_02145.
2. D-Glyceraldehyde 3-phosphate <=> 3-Phospho-D-glyceroyl phosphate. D-Glyceraldehyde 3-phosphate + Orthophosphate + NAD+ <=> 3-Phospho-D-glyceroyl phosphate + NADH + H+ (R01061, EC 1.2.1.12). Catalysed by glyceraldehyde 3-phosphate dehydrogenase (phosphorylating): BH708_02135.
3. 3-Phospho-D-glyceroyl phosphate <=> 3-Phospho-D-glycerate. ATP + 3-Phospho-D-glycerate <=> ADP + 3-Phospho-D-glyceroyl phosphate (R01512, EC 2.7.2.3). Catalysed by phosphoglycerate kinase: BH708_02140.
4. 3-Phospho-D-glycerate <=> 2-Phospho-D-glycerate. 2-Phospho-D-glycerate <=> 3-Phospho-D-glycerate (R01518, EC 5.4.2.11). Catalysed by 2,3-bisphosphoglycerate-dependent phosphoglycerate mutase: BH708_18245.
5. 2-Phospho-D-glycerate <=> Phosphoenolpyruvate. Reaction R00658.
6. Phosphoenolpyruvate => Pyruvate. ATP + Pyruvate <=> ADP + Phosphoenolpyruvate (R00200, EC 2.7.1.40). Catalysed by pyruvate kinase: BH708_01940.

Reaction sequence 5:
1. D-Fructose 6-phosphate + D-Glyceraldehyde 3-phosphate <=> D-Erythrose 4-phosphate + D-Xylulose 5-phosphate (R01067, EC 2.2.1.1). Catalysed by transketolase: BH708_02170, BH708_04420, BH708_11995, BH708_12000.
2. D-Erythrose 4-phosphate + D-Fructose 6-phosphate <=> Sedoheptulose 7-phosphate + D-Glyceraldehyde 3-phosphate. Sedoheptulose 7-phosphate + D-Glyceraldehyde 3-phosphate <=> D-Erythrose 4-phosphate + D-Fructose 6-phosphate (R08575, EC 2.2.1.2). Catalysed by transaldolase: BH708_02165.
3. Sedoheptulose 7-phosphate + D-Glyceraldehyde 3-phosphate <=> D-Ribose 5-phosphate + D-Xylulose 5-phosphate (R01641, EC 2.2.1.1). Catalysed by transketolase: BH708_02170, BH708_04420, BH708_11995, BH708_12000.
4. D-Xylulose 5-phosphate <=> D-Ribulose 5-phosphate. D-Ribulose 5-phosphate <=> D-Xylulose 5-phosphate (R01529, EC 5.1.3.1). Catalysed by ribulose-phosphate 3-epimerase: BH708_03490.
5. D-Ribulose 5-phosphate <=> D-Ribose 5-phosphate. D-Ribose 5-phosphate <=> D-Ribulose 5-phosphate (R01056, EC 5.3.1.6). Catalysed by ribose 5-phosphate isomerase B: BH708_00215, BH708_11920.

Reaction sequence 6 (genes listed for only part of it):
1. L-Glutamate => N-Acetyl-L-glutamate. Acetyl-CoA + L-Glutamate <=> CoA + N-Acetyl-L-glutamate (R00259, EC 2.3.1.1). Catalysed by glutamate N-acetyltransferase / amino-acid N-acetyltransferase: BH708_07085; N-acetylglutamate synthase: BH708_05450.
2. N-Acetyl-L-glutamate => N-Acetyl-L-glutamate 5-phosphate. Reaction R02649.
3. N-Acetyl-L-glutamate 5-phosphate => N-Acetyl-L-glutamate 5-semialdehyde. Reaction R03443.
4. N-Acetyl-L-glutamate 5-semialdehyde => N-Acetylornithine. N-Acetylornithine + 2-Oxoglutarate <=> N-Acetyl-L-glutamate 5-semialdehyde + L-Glutamate (R02283, EC 2.6.1.11). Catalysed by acetylornithine/N-succinyldiaminopimelate aminotransferase: argD.
5. N-Acetylornithine => L-Ornithine. N-Acetylornithine + L-Glutamate <=> L-Ornithine + N-Acetyl-L-glutamate (R02282, EC 2.3.1.35). Catalysed by glutamate N-acetyltransferase / amino-acid N-acetyltransferase: BH708_07085.

Reaction sequence 7:
1. Oxaloacetate + Acetyl-CoA => Citrate. Citrate + CoA <=> Acetyl-CoA + H2O + Oxaloacetate (R00351, EC 2.3.3.1, 2.3.3.5). Catalysed by citrate synthase: BH708_19290; 2-methylcitrate synthase: BH708_00400.
2. Citrate => Isocitrate. Citrate <=> cis-Aconitate + H2O (R01325, EC 4.2.1.3). Catalysed by aconitate hydratase A / 2-methylisocitrate dehydratase: BH708_01740, BH708_16595. Then: Isocitrate <=> cis-Aconitate + H2O (R01900, EC 4.2.1.3). Catalysed by aconitate hydratase A / 2-methylisocitrate dehydratase: BH708_01740, BH708_16595. Alternatively: Citrate <=> Isocitrate (R01324, EC 4.2.1.3). Catalysed by aconitate hydratase A / 2-methylisocitrate dehydratase: BH708_01740, BH708_16595.
3. Isocitrate => 2-Oxoglutarate. Isocitrate + NADP+ <=> Oxalosuccinate + NADPH + H+ (R01899, EC 1.1.1.42). Catalysed by isocitrate dehydrogenase: BH708_07220. Then: Oxalosuccinate <=> 2-Oxoglutarate + CO2 (R00268, EC 1.1.1.42). Catalysed by isocitrate dehydrogenase: BH708_07220. Alternatively: Isocitrate + NADP+ <=> 2-Oxoglutarate + CO2 + NADPH + H+ (R00267, EC 1.1.1.42). Catalysed by isocitrate dehydrogenase: BH708_07220.

Reaction sequence 8:
1. L-Serine => O-Acetyl-L-serine. L-Serine + Acetyl-CoA <=> O-Acetyl-L-serine + CoA (R00586, EC 2.3.1.30). Catalysed by serine O-acetyltransferase: BH708_00575.
2. O-Acetyl-L-serine + Hydrogen sulfide => L-Cysteine. O-Acetyl-L-serine + Hydrogen sulfide <=> L-Cysteine + Acetate (R00897, EC 2.5.1.47). Catalysed by cysteine synthase: BH708_00570, BH708_12165.

Reaction sequence 9 (genes listed for only part of it):
1. D-Ribulose 5-phosphate + Formaldehyde <=> D-arabino-Hex-3-ulose 6-phosphate. Reaction R05338.
2. D-arabino-Hex-3-ulose 6-phosphate <=> D-Fructose 6-phosphate. Reaction R05339.
3. D-Fructose 6-phosphate <=> D-Fructose 1,6-bisphosphate. ATP + D-Fructose 6-phosphate <=> ADP + D-Fructose 1,6-bisphosphate (R00756, EC 2.7.1.11). Catalysed by 6-phosphofructokinase 2: BH708_07310.
4. D-Fructose 1,6-bisphosphate <=> D-Glyceraldehyde 3-phosphate. D-Fructose 1,6-bisphosphate <=> Glycerone phosphate + D-Glyceraldehyde 3-phosphate (R01068, EC 4.1.2.13). Catalysed by fructose-bisphosphate aldolase, class II: BH708_09465.

Reaction sequence 10 (genes listed for only part of it):
1. L-Aspartate => 4-Phospho-L-aspartate. Reaction R00480 (BH708_10850), as in step 1 of reaction sequence 1.
2. 4-Phospho-L-aspartate => L-Aspartate 4-semialdehyde. Reaction R02291 (BH708_10845), as in step 2 of reaction sequence 1.
3. L-Aspartate 4-semialdehyde => L-Homoserine. Reaction R01773 (BH708_05685), as in step 3 of reaction sequence 3. Alternatively: Reaction R01775 (BH708_05685), as in step 3 of reaction sequence 3.
4. L-Homoserine => O-Succinyl-L-homoserine. Succinyl-CoA + L-Homoserine <=> CoA + O-Succinyl-L-homoserine (R01777, EC 2.3.1.46). Catalysed by homoserine O-acetyltransferase/O-succinyltransferase: BH708_01645.
5. O-Succinyl-L-homoserine => L-Cystathionine. Reaction R03260.
6. From the product of step 3: L-Homoserine => O-Phospho-L-homoserine. Reaction R01771 (BH708_05675), as in step 4 of reaction sequence 3.
7. O-Phospho-L-homoserine => L-Cystathionine. Reaction R13363.
8. L-Cystathionine => L-Homocysteine. L-Cystathionine + H2O <=> L-Homocysteine + Ammonia + Pyruvate (R01286, EC 4.4.1.13). Catalysed by cysteine-S-conjugate beta-lyase: BH708_17865; cysteine-S-conjugate beta-lyase: BH708_16550.
9. L-Homocysteine => L-Methionine. 5-Methyltetrahydropteroyltri-L-glutamate + L-Homocysteine <=> Tetrahydropteroyltri-L-glutamate + L-Methionine (R04405, EC 2.1.1.14). Catalysed by 5-methyltetrahydropteroyltriglutamate--homocysteine methyltransferase: BH708_00615.

Reaction sequence 11 (genes listed for only part of it):
1. Pyruvate => (R)-2-Methylmalate. Reaction R07399.
2. (R)-2-Methylmalate => 2-Methylmaleate. (R)-2-Methylmalate <=> 2-Methylmaleate + H2O (R03896, EC 4.2.1.35). Catalysed by 3-isopropylmalate/(R)-2-methylmalate dehydratase large subunit: BH708_05245; 3-isopropylmalate/(R)-2-methylmalate dehydratase small subunit: BH708_05240.
3. 2-Methylmaleate => D-erythro-3-Methylmalate. 2-Methylmaleate + H2O <=> D-erythro-3-Methylmalate (R03898, EC 4.2.1.35). Catalysed by 3-isopropylmalate/(R)-2-methylmalate dehydratase large subunit: BH708_05245; 3-isopropylmalate/(R)-2-methylmalate dehydratase small subunit: BH708_05240.
4. D-erythro-3-Methylmalate => 2-Oxobutanoate. 2-Oxobutanoate + CO2 + NADH + H+ <=> D-erythro-3-Methylmalate + NAD+ (R00994, EC 1.1.1.85). Catalysed by 3-isopropylmalate dehydrogenase: BH708_05370.

Reaction sequence 12 (genes listed for only part of it):
1. L-Methionine => S-Adenosyl-L-methionine. Orthophosphate + Diphosphate + S-Adenosyl-L-methionine <=> ATP + L-Methionine + H2O (R00177, EC 2.5.1.6). Catalysed by S-adenosylmethionine synthetase: BH708_01880.
2. S-Adenosyl-L-methionine => S-Adenosyl-L-homocysteine. Reaction R10404.
3. S-Adenosyl-L-homocysteine => S-Ribosyl-L-homocysteine. S-Adenosyl-L-homocysteine + H2O <=> S-Ribosyl-L-homocysteine + Adenine (R00194, EC 3.2.2.9). Catalysed by adenosylhomocysteine nucleosidase: BH708_17140.
4. S-Ribosyl-L-homocysteine => L-Homocysteine. S-Ribosyl-L-homocysteine <=> (S)-4,5-Dihydroxypentane-2,3-dione + L-Homocysteine (R01291, EC 4.4.1.21). Catalysed by S-ribosylhomocysteine lyase: BH708_01070.
5. L-Homocysteine => L-Cystathionine. Reaction R10305.
6. L-Cystathionine => L-Cysteine. Reaction R01001.

Reaction sequence 13 (genes listed for only part of it):
1. 3-Phospho-D-glycerate <=> 3-Phosphonooxypyruvate. 3-Phospho-D-glycerate + NAD+ <=> 3-Phosphonooxypyruvate + NADH + H+ (R01513, EC 1.1.1.95). Catalysed by D-3-phosphoglycerate dehydrogenase / 2-oxoglutarate reductase: BH708_01375, BH708_05375, BH708_14075.
2. 3-Phosphonooxypyruvate <=> O-Phospho-L-serine. O-Phospho-L-serine + 2-Oxoglutarate <=> 3-Phosphonooxypyruvate + L-Glutamate (R04173, EC 2.6.1.52). Catalysed by phosphoserine aminotransferase: BH708_01205.
3. O-Phospho-L-serine => L-Serine. Reaction R00582.

Further reactions:
  L-Citrulline + L-Aspartate => N-(L-Arginino)succinate. ATP + L-Citrulline + L-Aspartate <=> AMP + Diphosphate + N-(L-Arginino)succinate (R01954, EC 6.3.4.5). Catalysed by argininosuccinate synthase: BH708_07060.
  Shikimate => Shikimate 3-phosphate. ATP + Shikimate <=> ADP + Shikimate 3-phosphate (R02412, EC 2.7.1.71). Catalysed by shikimate kinase: BH708_02045.
  Chorismate => Anthranilate. Chorismate + Ammonia <=> Anthranilate + Pyruvate + H2O (R00985, EC 4.1.3.27). Catalysed by anthranilate synthase component I: BH708_01890.
  Chorismate => Anthranilate. Chorismate + L-Glutamine <=> Anthranilate + Pyruvate + L-Glutamate (R00986, EC 4.1.3.27). Catalysed by anthranilate synthase component I: BH708_01890.
  N-(5-Phospho-D-ribosyl)anthranilate <=> 1-(2-Carboxyphenylamino)-1-deoxy-D-ribulose 5-phosphate (R03509, EC 5.3.1.24). Catalysed by phosphoribosyl isomerase A: BH708_07175.
  1-(2-Carboxyphenylamino)-1-deoxy-D-ribulose 5-phosphate => Indoleglycerol phosphate. 1-(2-Carboxyphenylamino)-1-deoxy-D-ribulose 5-phosphate <=> Indoleglycerol phosphate + CO2 + H2O (R03508, EC 4.1.1.48). Catalysed by indole-3-glycerol phosphate synthase: BH708_01910.
  Indoleglycerol phosphate => L-Tryptophan. L-Serine + Indoleglycerol phosphate <=> L-Tryptophan + D-Glyceraldehyde 3-phosphate + H2O (R02722, EC 4.2.1.20). Catalysed by tryptophan synthase alpha chain: BH708_01920.
  Phenylpyruvate => L-Phenylalanine. L-Phenylalanine + 2-Oxoglutarate <=> Phenylpyruvate + L-Glutamate (R00694, EC 2.6.1.1, 2.6.1.9). Catalysed by aspartate aminotransferase: BH708_08530; histidinol-phosphate aminotransferase: BH708_07195, BH708_09350.
  3-(4-Hydroxyphenyl)pyruvate => L-Tyrosine. L-Tyrosine + 2-Oxoglutarate <=> 3-(4-Hydroxyphenyl)pyruvate + L-Glutamate (R00734, EC 2.6.1.1, 2.6.1.9). Catalysed by aspartate aminotransferase: BH708_08530; histidinol-phosphate aminotransferase: BH708_07195, BH708_09350.
  5-Phospho-alpha-D-ribose 1-diphosphate => 1-(5-Phospho-D-ribosyl)-ATP. 1-(5-Phospho-D-ribosyl)-ATP + Diphosphate <=> ATP + 5-Phospho-alpha-D-ribose 1-diphosphate (R01071, EC 2.4.2.17). Catalysed by ATP phosphoribosyltransferase: BH708_09605.
  1-(5-Phospho-D-ribosyl)-ATP => Phosphoribosyl-AMP. 1-(5-Phospho-D-ribosyl)-ATP + H2O <=> Phosphoribosyl-AMP + Diphosphate (R04035, EC 3.6.1.31). Catalysed by phosphoribosyl-ATP pyrophosphohydrolase: BH708_03480.
  5-(5-Phospho-D-ribosylaminoformimino)-1-(5-phosphoribosyl)-imidazole-4-carboxamide <=> N-(5'-Phospho-D-1'-ribulosylformimino)-5-amino-1-(5''-phospho-D-ribosyl)-4-imidazolecarboxamide (R04640, EC 5.3.1.16). Catalysed by phosphoribosyl isomerase A: BH708_07175.
  3-(Imidazol-4-yl)-2-oxopropyl phosphate => L-Histidinol phosphate. L-Histidinol phosphate + 2-Oxoglutarate <=> 3-(Imidazol-4-yl)-2-oxopropyl phosphate + L-Glutamate (R03243, EC 2.6.1.9). Catalysed by histidinol-phosphate aminotransferase: BH708_07195, BH708_09350.
  L-Histidinol phosphate => L-Histidinol. L-Histidinol phosphate + H2O <=> L-Histidinol + Orthophosphate (R03013, EC 3.1.3.15). Catalysed by histidinol-phosphatase: BH708_05760.
  L-Aspartate 4-semialdehyde => L-2,4-Diaminobutanoate. L-Glutamate + L-Aspartate 4-semialdehyde <=> 2-Oxoglutarate + L-2,4-Diaminobutanoate (R06977, EC 2.6.1.76). Catalysed by diaminobutyrate-2-oxoglutarate transaminase: BH708_02265, BH708_08980.
  3-Methyl-2-oxobutanoic acid => alpha-Isopropylmalate. alpha-Isopropylmalate + CoA <=> Acetyl-CoA + 3-Methyl-2-oxobutanoic acid + H2O (R01213, EC 2.3.3.13). Catalysed by 2-isopropylmalate synthase: BH708_04145, BH708_05360.
  alpha-Isopropylmalate => (2R,3S)-3-Isopropylmalate. (2R,3S)-3-Isopropylmalate <=> alpha-Isopropylmalate (R10170, EC 4.2.1.33). Catalysed by 3-isopropylmalate/(R)-2-methylmalate dehydratase large subunit: BH708_05245; 3-isopropylmalate/(R)-2-methylmalate dehydratase small subunit: BH708_05240.
  (2R,3S)-3-Isopropylmalate => 4-Methyl-2-oxopentanoate. (2R,3S)-3-Isopropylmalate + NAD+ <=> 4-Methyl-2-oxopentanoate + CO2 + NADH + H+ (R10052, EC 1.1.1.85). Catalysed by 3-isopropylmalate dehydrogenase: BH708_05370.
  L-Aspartate <=> Oxaloacetate. L-Aspartate + 2-Oxoglutarate <=> Oxaloacetate + L-Glutamate (R00355, EC 2.6.1.1). Catalysed by aspartate aminotransferase: BH708_08530.
  L-Aspartate => L-Asparagine. ATP + L-Aspartate + L-Glutamine + H2O <=> AMP + Diphosphate + L-Asparagine + L-Glutamate (R00578, EC 6.3.5.4). Catalysed by asparagine synthase (glutamine-hydrolysing): BH708_18980.
  L-Glutamate => L-Glutamine. ATP + L-Glutamate + Ammonia <=> ADP + Orthophosphate + L-Glutamine (R00253, EC 6.3.1.2). Catalysed by glutamine synthetase: BH708_03690, BH708_03735.
  L-Glutamine => L-Glutamate. 2 L-Glutamate + NADP+ <=> L-Glutamine + 2-Oxoglutarate + NADPH + H+ (R00114, EC 1.4.1.13). Catalysed by glutamate synthase (NADPH) large chain: BH708_01930; glutamate synthase (NADPH) small chain: gltD (BH708_01935).
  Glycine <=> L-Serine. 5,10-Methylenetetrahydrofolate + Glycine + H2O <=> Tetrahydrofolate + L-Serine (R00945, EC 2.1.2.1). Catalysed by glycine hydroxymethyltransferase: BH708_06905.
  L-Serine => Pyruvate. L-Serine <=> Pyruvate + Ammonia (R00220, EC 4.3.1.17). Catalysed by L-serine dehydratase: BH708_00730.
  2-Oxoglutarate <=> L-Glutamate. L-Alanine + 2-Oxoglutarate <=> Pyruvate + L-Glutamate (R00258, EC 2.6.1.2). Catalysed by alanine-synthesizing transaminase: BH708_17580.
  O-Phospho-L-serine => L-Cysteine. O-Phospho-L-serine + Hydrogen sulfide <=> L-Cysteine + Orthophosphate (R07274, EC 2.5.1.47). Catalysed by cysteine synthase: BH708_00570, BH708_12165.
  L-Leucine <=> 4-Methyl-2-oxopentanoate. L-Leucine + 2-Oxoglutarate <=> 4-Methyl-2-oxopentanoate + L-Glutamate (R01090, EC 2.6.1.42). Catalysed by branched-chain amino acid aminotransferase: BH708_05365.

The pathway described above: Biosynthesis of amino acids - Brachybacterium sp. P6-10-X1
KEGG pathway brx01230
Class: Pathway map

This map presents a modular architecture of the biosynthesis pathways of twenty amino acids, which may be viewed as consisting of the core part and its extensions. The core part is the KEGG module for conversion of three-carbon compounds from glyceraldehyde-3P to pyruvate, together with the pathways around serine and glycine. This KEGG module is the most conserved one in the KEGG MODULE database and is found in almost all the completely sequenced genomes. The extensions are the pathways containing the reaction modules RM001, RM033, RM032, and RM002 for biosynthesis of branched-chain amino acids (left) and basic amino acids (bottom), and the pathways for biosynthesis of histidine and aromatic amino acids (top right). It is interesting to note that the so-called essential amino acids that cannot be synthesized in human and other organisms generally appear in these extensions. Furthermore, the bottom extension of basic amino acids appears to be most divergent containing multiple pathways for lysine biosynthesis and multiple gene sets for arginine biosynthesis.

Modules complete in this genome:
  Valine/isoleucine biosynthesis, pyruvate => valine / 2-oxobutanoate => isoleucine (M00019)
  Cysteine biosynthesis, serine => cysteine (M00021)
  Ornithine biosynthesis, glutamate => ornithine (M00028)
  Ectoine biosynthesis, aspartate => ectoine (M00033)
  Formaldehyde assimilation, ribulose monophosphate pathway (M00345)
  Citrate cycle, first carbon oxidation, oxaloacetate => 2-oxoglutarate (M00010)
  Glycolysis, core module involving three-carbon compounds (M00002)
  Pentose phosphate pathway, non-oxidative phase, fructose-6P => ribose-5P (M00007)
  Lysine biosynthesis, succinyl-DAP pathway, aspartate => lysine (M00016)
  Threonine biosynthesis, aspartate => homoserine => threonine (M00018)
  Isoleucine biosynthesis, threonine => 2-oxobutanoate => isoleucine (M00570)
  Leucine biosynthesis, 2-oxoisovalerate => 2-oxoisocaproate (M00432)
